One subsystem of Psychrobacter_sp_S40_bc35_testmultiplegenomes (TheMEMOLab/SalmonMicrobialGenomeAtlas_SMGA), a genome-scale metabolic model of an organism or community that the file does not name: 8 reactions and 6 genes.
The model file names no subsystems; reactions are grouped by the subsystem or pathway that their identifiers have in BiGG, VMH, KEGG or MetaCyc, so a group may be only a fragment of its pathway.

1. biotin synthase, EC 2.8.1.6
   2 S-Adenosyl-L-methionine + L-Cysteine + Dethiobiotin => 2 L-Methionine + L-Alanine + Biotin + 2 5'-Deoxyadenosine  (cytosol)
   Genes: Psychrobacter_sp._S40_bc35__testmultiplegenomes.RAST.CDS.525

2. 3 oxo glutaryl acp methyl ester synthase
   Malonyl-[acyl-carrier protein] + Malonyl-acp-methyl-ester <=> CO2 + ACP + 3-Ketoglutaryl-ACP-methyl-ester  (cytosol)
   Genes: Psychrobacter_sp._S40_bc35__testmultiplegenomes.RAST.CDS.574 or Psychrobacter_sp._S40_bc35__testmultiplegenomes.RAST.CDS.669

3. 3 oxo glutaryl acp methyl ester reductase, EC 1.1.1.100
   H+ + NADPH + 3-Ketoglutaryl-ACP-methyl-ester <=> NADP+ + 3-Hydroxyglutaryl-ACP-methyl-ester  (cytosol)
   Genes: Psychrobacter_sp._S40_bc35__testmultiplegenomes.RAST.CDS.1724

4. RXN 11477c, EC 4.2.1.59
   3-Hydroxyglutaryl-ACP-methyl-ester => H2O + Enoylglutaryl-ACP-methyl-esters  (cytosol)
   Genes: Psychrobacter_sp._S40_bc35__testmultiplegenomes.RAST.CDS.49

5. RXN 11478c, EC 1.3.1.10
   H+ + NADPH + Enoylglutaryl-ACP-methyl-esters <=> NADP+ + Glutaryl-ACP-methyl-esters  (cytosol)
   Genes: Psychrobacter_sp._S40_bc35__testmultiplegenomes.RAST.CDS.2469

6. RXN 11479c, EC 2.3.1.41
   Malonyl-[acyl-carrier protein] + Glutaryl-ACP-methyl-esters => CO2 + ACP + 3-Ketopimeloyl-ACP-methyl-esters  (cytosol)
   Genes: Psychrobacter_sp._S40_bc35__testmultiplegenomes.RAST.CDS.574

7. 3 oxo pimeloyl acp methyl ester reductase, EC 1.1.1.100
   H+ + NADPH + 3-Ketopimeloyl-ACP-methyl-esters <=> NADP+ + 3-hydroxypimeloyl-ACP-methyl-esters  (cytosol)
   Genes: Psychrobacter_sp._S40_bc35__testmultiplegenomes.RAST.CDS.1724

8. RXN 11481c, EC 4.2.1.59
   3-hydroxypimeloyl-ACP-methyl-esters => H2O + Enoylpimeloyl-ACP-methyl-esters  (cytosol)
   Genes: Psychrobacter_sp._S40_bc35__testmultiplegenomes.RAST.CDS.49

Subsystem: biotin biosynthesis I